Cardiolipin Biosynthesis CL(i-12:0/i-15:0/i-15:0/i-15:0) (SMP0052203, PW053111)

Organism: Homo sapiens
Category: Disease

Description
Cardiolipin (CL) is an important component of the inner mitochondrial membrane where it constitutes about 20% of the total lipid composition. It is essential for the optimal function of numerous enzymes that are involved in mitochondrial energy metabolism. (Wikipedia) Cardiolipin biosynthesis occurs mainly in the mitochondria, but there also exists an alternative synthesis route for CDP-diacylglycerol that takes place in the endoplasmic reticulum. This second route may supplement this pathway. All membrane-localized enzymes are coloured dark green in the image. First, dihydroxyacetone phosphate (or glycerone phosphate) from glycolysis is used by the cytosolic enzyme glycerol-3-phosphate dehydrogenase [NAD(+)] to synthesize sn-glycerol 3-phosphate. Second, the mitochondrial outer membrane enzyme glycerol-3-phosphate acyltransferase esterifies an acyl-group to the sn-1 position of sn-glycerol 3-phosphate to form 1-acyl-sn-glycerol 3-phosphate (lysophosphatidic acid or LPA). Third, the enzyme 1-acyl-sn-glycerol-3-phosphate acyltransferase converts LPA into phosphatidic acid (PA or 1,2-diacyl-sn-glycerol 3-phosphate) by esterifying an acyl-group to the sn-2 position of the glycerol backbone. PA is then transferred to the inner mitochondrial membrane to continue cardiolipin synthesis. Fourth, magnesium-dependent phosphatidate cytidylyltransferase catalyzes the conversion of PA into CDP-diacylglycerol. Fifth, CDP-diacylglycerol--glycerol-3-phosphate 3-phosphatidyltransferase synthesizes phosphatidylglycerophosphate (PGP). Sixth, phosphatidylglycerophosphatase and protein-tyrosine phosphatase dephosphorylates PGP to form phosphatidylglycerol (PG). Last, cardiolipin synthase catalyzes the synthesis of cardiolipin by transferring a phosphatidyl group from a second CDP-diacylglycerol to PG. It requires a divalent metal cation cofactor. Newly synthesized cardiolipins undergo remodeling, a process carried out by the enzyme tafazzin. A mutated tafazzin gene disrupts this post-synthetic remodeling and causes Barth syndrome (BTHS), an X-linked human disease (PMID: 16973164). BTHS patients seem to lack acyl specificity and consequently, many potential cardiolipin species can exist (PMID: 16226238).

Steps
1. NADH + Dihydroxyacetone phosphate + Hydrogen Ion => NAD + Glycerol 3-phosphate; catalyst: Glycerol-3-phosphate dehydrogenase [NAD(+)], cytoplasmic (GPD1)
2. Isododecanoyl-CoA + Glycerol 3-phosphate => Coenzyme A + LPA(i-12:0/0:0); catalyst: Glycerol-3-phosphate acyltransferase 1, mitochondrial (GPAM)
3. LPA(i-12:0/0:0) + Isopentadecanoyl-CoA => Coenzyme A + PA(i-12:0/i-15:0); catalyst: 1-acyl-sn-glycerol-3-phosphate acyltransferase epsilon (AGPAT5)
4. Cytidine triphosphate + PA(i-12:0/i-15:0) => Pyrophosphate + CDP-DG(i-12:0/i-15:0); catalyst: Phosphatidate cytidylyltransferase 2 (CDS2); EC 2.7.7.41
5. Glycerol 3-phosphate + CDP-DG(i-12:0/i-15:0) => PGP(i-12:0/i-15:0) + Cytidine monophosphate; catalyst: CDP-diacylglycerol--glycerol-3-phosphate 3-phosphatidyltransferase, mitochondrial (PGS1); EC 2.7.8.5
6. PGP(i-12:0/i-15:0) + Water => PG(i-12:0/i-15:0) + Phosphate; catalyst: Phosphatidylglycerophosphatase and protein-tyrosine phosphatase 1 (PTPMT1)
7. PG(i-12:0/i-15:0) + CDP-DG(i-15:0/i-15:0) => Cytidine monophosphate + CL(i-12:0/i-15:0/i-15:0/i-15:0); catalyst: Cardiolipin synthase (CRLS1)

Linked pathways
Glycolysis via Dihydroxyacetone phosphate

Proteins
Phosphatidate cytidylyltransferase 2 (CDS2, O95674); Cardiolipin synthase (CRLS1, Q9UJA2); CDP-diacylglycerol--glycerol-3-phosphate 3-phosphatidyltransferase, mitochondrial (PGS1, Q32NB8); Glycerol-3-phosphate acyltransferase 1, mitochondrial (GPAM, Q9HCL2); Glycerol-3-phosphate dehydrogenase [NAD(+)], cytoplasmic (GPD1, P21695); Phosphatidylglycerophosphatase and protein-tyrosine phosphatase 1 (PTPMT1, Q8WUK0); 1-acyl-sn-glycerol-3-phosphate acyltransferase epsilon (AGPAT5, Q9NUQ2)

Metabolites
CDP-DG(i-12:0/i-15:0); CDP-DG(i-15:0/i-15:0); CL(i-12:0/i-15:0/i-15:0/i-15:0); Coenzyme A; Cytidine monophosphate; Cytidine triphosphate; Dihydroxyacetone phosphate; Glycerol 3-phosphate; Hydrogen Ion; Isododecanoyl-CoA; Isopentadecanoyl-CoA; LPA(i-12:0/0:0); NAD; NADH; PA(i-12:0/i-15:0); PG(i-12:0/i-15:0); PGP(i-12:0/i-15:0); Phosphate; Pyrophosphate; Water

References
PMID 16678169, PMID 21173190, PMID 22409430, PMID 18238778, PMID 16460752, PMID 24549054, PMID 7772607, PMID 14702039, PMID 17974005